Fatty acid biosynthesis in Lactococcus cremoris subsp. cremoris MG1363
Subsystem of Lactococcus lactis subsp. cremoris MG1363_GCF_000009425.1.seed (wupeng1998/PEAR), a genome-scale metabolic model of Lactococcus cremoris subsp. cremoris MG1363. It holds 35 reactions and 12 genes.
The model file names no subsystems; reactions are grouped by the subsystem or pathway that their identifiers have in BiGG, VMH, KEGG or MetaCyc, so a group may be only a fragment of its pathway.

reaction | equation | compartment | EC | gene rule | PMID
rxn05334_c0: (3R)-3-Hydroxybutanoyl-[acyl-carrier-protein] hydro-lyase | (R)-3-Hydroxyoctanoyl-[acyl-carrier protein] <=> H2O + (2E)-Octenoyl-[acp] | cytosol | 2.3.1.85, 2.3.1.86, 4.2.1.58 | WP_011835563.1 or WP_011675575.1 | -
rxn05325_c0: Octanoyl-[acyl-carrier protein]:malonyl-CoA C-acyltransferase(decarboxylating, oxoacyl- and enoyl-reducing) | NADH + H+ + (2E)-Octenoyl-[acp] => NAD + Octanoyl-ACP | cytosol | 1.3.1.9, 2.3.1.86 | WP_011834571.1 | -
rxn08438_c0: fatty-acyl-ACP hydrolase | H2O + Octanoyl-ACP => H+ + octanoate + ACP | cytosol | 3.1.2.-, 3.1.2.14 | WP_011835275.1 | -
rxn05465_c0: Malonyl-CoA:[acyl-carrier-protein] S-malonyltransferase | H+ + Malonyl-CoA + ACP <=> CoA + Malonyl-acyl-carrierprotein- | cytosol | 2.3.1.39, 2.3.1.85, 2.3.1.86 | WP_011835567.1 or WP_003132501.1 | -
rxn05346_c0: butyryl-[acyl-carrier protein]:malonyl-[acyl-carrier-protein] C-acyltransferase (decarboxylating) | Butyryl-ACP + Malonyl-acyl-carrierprotein- => CO2 + 3-Oxohexanoyl-[acp] + ACP | cytosol | 2.3.1.179, 2.3.1.180, 2.3.1.41 | WP_011835565.1 | -
rxn05337_c0: (3R)-3-Hydroxyhexanoyl-[acyl-carrier-protein]:NADP+ oxidoreductase | NADP + D-3-Hydroxyhexanoyl-[acp] <=> NADPH + 3-Oxohexanoyl-[acp] | cytosol | 1.1.1.100, 2.3.1.85, 2.3.1.86 | WP_011835566.1 | -
rxn05349_c0: acetyl-CoA:[acyl-carrier-protein] S-acetyltransferase | Acetyl-CoA + ACP <=> CoA + Acetyl-ACP | cytosol | 2.3.1.179, 2.3.1.180, 2.3.1.38 | WP_003132501.1 | -
rxn05347_c0: Acyl-[acyl-carrier-protein]:malonyl-[acyl-carrier-protein] C-acyltransferase (decarboxylating) | Malonyl-acyl-carrierprotein- + Acetyl-ACP => CO2 + Acetoacetyl-ACP + ACP | cytosol | 2.3.1.179, 2.3.1.180, 2.3.1.41 | WP_011835565.1 | -
rxn05339_c0: (3R)-3-Hydroxybutanoyl-[acyl-carrier protein]:NADP+ oxidoreductase | NADP + (R)-3-Hydroxybutanoyl-[acyl-carrier protein] <=> NADPH + Acetoacetyl-ACP | cytosol | 1.1.1.100, 2.3.1.85, 2.3.1.86 | WP_011835566.1 | -
rxn05350_c0: hexanoyl-[acyl-carrier protein]:malonyl-[acyl-carrier-protein] C-acyltransferase (decarboxylating) | H+ + Hexanoyl-ACP + Malonyl-acyl-carrierprotein- => CO2 + 3-oxooctanoyl-acp + ACP | cytosol | 2.3.1.179, 2.3.1.180, 2.3.1.41 | WP_011835565.1 | -
rxn05341_c0: (3R)-3-Hydroxyoctanoyl-[acyl-carrier-protein]:NADP+ oxidoreductase | NADP + (R)-3-Hydroxyoctanoyl-[acyl-carrier protein] <=> NADPH + H+ + 3-oxooctanoyl-acp | cytosol | 1.1.1.100, 2.3.1.85, 2.3.1.86 | WP_011835566.1 | -
rxn08766_c0: FabH | Acetyl-CoA + Malonyl-acyl-carrierprotein- => CoA + CO2 + Acetoacetyl-ACP | cytosol | 2.3.1.180 | WP_011835568.1 | -
rxn05348_c0: Decanoyl-[acyl-carrier protein]:malonyl-[acyl-carrier-protein] C-acyltransferase (decarboxylating) | Decanoyl-ACP + Malonyl-acyl-carrierprotein- => CO2 + 3-oxododecanoyl-acp + ACP | cytosol | 2.3.1.179, 2.3.1.180, 2.3.1.41 | WP_011835565.1 | -
rxn05340_c0: (3R)-3-Hydroxydodecanoyl-[acyl-carrier-protein]:NADP+ oxidoreductase | NADP + D-3-Hydroxydodecanoyl-[acp] <=> NADPH + 3-oxododecanoyl-acp | cytosol | 1.1.1.100, 2.3.1.85, 2.3.1.86 | WP_011835566.1 | -
rxn05345_c0: dodecanoyl-[acyl-carrier-protein]:malonyl-[acyl-carrier-protein] C-acyltransferase (decarboxylating) | Dodecanoyl-ACP + Malonyl-acyl-carrierprotein- => CO2 + 3-oxotetradecanoyl-acp + ACP | cytosol | 2.3.1.179, 2.3.1.180, 2.3.1.41 | WP_011835565.1 | -
rxn05342_c0: (3R)-3-Hydroxytetradecanoyl-[acyl-carrier-protein]:NADP+ oxidoreductase | NADP + HMA <=> NADPH + 3-oxotetradecanoyl-acp | cytosol | 1.1.1.100, 2.3.1.85, 2.3.1.86 | WP_011835566.1 | -
rxn05344_c0: Tetradecanoyl-[acyl-carrier protein]:malonyl-[acyl-carrier-protein] C-acyltransferase (decarboxylating) | Myristoyl-ACP + Malonyl-acyl-carrierprotein- => CO2 + 3-oxohexadecanoyl-acp + ACP | cytosol | 2.3.1.179, 2.3.1.180, 2.3.1.41 | WP_011835565.1 | -
rxn05336_c0: (3R)-3-Hydroxypalmitoyl-[acyl-carrier-protein]:NADP+ oxidoreductase | NADP + R-3-hydroxypalmitoyl-acyl-carrierprotein- <=> NADPH + 3-oxohexadecanoyl-acp | cytosol | 1.1.1.100, 2.3.1.85, 2.3.1.86 | WP_011835566.1 | -
rxn05343_c0: Octanoyl-[acyl-carrier protein]:malonyl-[acyl-carrier-protein] C-acyltransferase (decarboxylating) | Octanoyl-ACP + Malonyl-acyl-carrierprotein- => CO2 + 3-oxodecanoyl-acp + ACP | cytosol | 2.3.1.179, 2.3.1.180, 2.3.1.41 | WP_011835565.1 | -
rxn05338_c0: (3R)-3-Hydroxydecanoyl-[acyl-carrier-protein]:NADP+ oxidoreductase | NADP + (R)-3-Hydroxydecanoyl-[acyl-carrier protein] <=> NADPH + H+ + 3-oxodecanoyl-acp | cytosol | 1.1.1.100, 2.3.1.85, 2.3.1.86 | WP_011835566.1 | -
rxn05329_c0: (3R)-3-Hydroxybutanoyl-[acyl-carrier-protein] hydro-lyase | (R)-3-Hydroxybutanoyl-[acyl-carrier protein] <=> H2O + But-2-enoyl-[acyl-carrier protein] | cytosol | 4.2.1.58 | WP_011835563.1 or WP_011675575.1 | -
rxn05322_c0: Butyryl-[acyl-carrier protein]:malonyl-CoA C-acyltransferase(decarboxylating, oxoacyl- and enoyl-reducing) | NADH + 2 H+ + But-2-enoyl-[acyl-carrier protein] => NAD + Butyryl-ACP | cytosol | 1.3.1.9, 2.3.1.86 | WP_011834571.1 | -
rxn05335_c0: (3R)-3-Hydroxypalmitoyl-[acyl-carrier-protein] hydro-lyase | HMA <=> H2O + (2E)-Tetradecenoyl-[acp] | cytosol | 2.3.1.85, 2.3.1.86, 4.2.1.59 | WP_011835563.1 or WP_011675575.1 | -
rxn05323_c0: Tetradecanoyl-[acyl-carrier protein]:malonyl-CoA C-acyltransferase(decarboxylating, oxoacyl- and enoyl-reducing) | NADH + 2 H+ + (2E)-Tetradecenoyl-[acp] => NAD + Myristoyl-ACP | cytosol | 1.3.1.9, 2.3.1.86 | WP_011834571.1 | -
rxn05327_c0: Decanoyl-[acyl-carrier protein]:malonyl-CoA C-acyltransferase(decarboxylating, oxoacyl- and enoyl-reducing) | NADH + 2 H+ + (2E)-Decenoyl-[acp] => NAD + Decanoyl-ACP | cytosol | 1.3.1.9, 2.3.1.86 | WP_011834571.1 | -
rxn08433_c0: fatty-acyl-ACP hydrolase | H2O + Decanoyl-ACP => H+ + Decanoate + ACP | cytosol | 3.1.2.-, 3.1.2.14 | WP_011835275.1 | -
rxn05330_c0: (3R)-3-Hydroxybutanoyl-[acyl-carrier-protein] hydro-lyase | D-3-Hydroxyhexanoyl-[acp] <=> H2O + (2E)-Hexenoyl-[acp] | cytosol | 2.3.1.85, 2.3.1.86, 4.2.1.58 | WP_011835563.1 or WP_011675575.1 | -
rxn05326_c0: Hexanoyl-[acyl-carrier protein]:malonyl-CoA C-acyltransferase(decarboxylating, oxoacyl- and enoyl-reducing) | NADH + H+ + (2E)-Hexenoyl-[acp] => NAD + Hexanoyl-ACP | cytosol | 1.3.1.9, 2.3.1.86 | WP_011834571.1 | -
rxn05331_c0: (3R)-3-Hydroxybutanoyl-[acyl-carrier-protein] hydro-lyase | D-3-Hydroxydodecanoyl-[acp] <=> H2O + (2E)-Dodecenoyl-[acp] | cytosol | 2.3.1.85, 2.3.1.86, 4.2.1.58 | WP_011835563.1 or WP_011675575.1 | -
rxn05324_c0: Dodecanoyl-[acyl-carrier protein]:malonyl-CoA C-acyltransferase(decarboxylating, oxoacyl- and enoyl-reducing) | NADH + 2 H+ + (2E)-Dodecenoyl-[acp] => NAD + Dodecanoyl-ACP | cytosol | 1.3.1.9, 2.3.1.86 | WP_011834571.1 | -
rxn06556_c0: Dodecanoyl-[acyl-carrier-protein] hydrolase | H2O + Dodecanoyl-ACP => H+ + ddca + ACP | cytosol | 3.1.2.14, 3.1.2.21 | WP_011835275.1 | -
rxn00533_c0: Acetyl-CoA:carbon-dioxide ligase (ADP-forming) | ATP + Acetyl-CoA + H2CO3 => ADP + Phosphate + H+ + Malonyl-CoA | cytosol | 6.4.1.2 | WP_011835561.1 or WP_011835560.1 | -
rxn05328_c0: Hexadecanoyl-[acyl-carrier protein]:malonyl-CoA C-acyltransferase(decarboxylating, oxoacyl- and enoyl-reducing) | NADH + H+ + (2E)-Hexadecenoyl-[acp] => NAD + hexadecanoyl-acp | cytosol | 1.3.1.9, 2.3.1.86 | WP_011834571.1 | -
rxn06033_c0: Oleoyl-[acyl-carrier-protein] hydrolase | H2O + hexadecanoyl-acp => Palmitate + ACP | cytosol | 2.3.1.85, 3.1.2.14 | WP_011835275.1 | -
rxn00947_c0: Palmitate:CoA ligase (AMP-forming) | ATP + CoA + Palmitate => PPi + AMP + H+ + Palmitoyl-CoA | cytosol | 6.2.1.3 | WP_011835705.1 | -

Genes: WP_011835563.1, WP_011675575.1, WP_011835565.1, WP_011834571.1, WP_011835568.1, WP_011835566.1, WP_011835275.1, WP_011835567.1, WP_003132501.1, WP_011835705.1, WP_011835561.1, WP_011835560.1